One subsystem of Path2Models BMID000000142624, a genome-scale metabolic model of Corynebacterium callunae DSM 20147: 8 reactions and 4 genes.
The model assigns no subsystems; reactions are grouped by the KEGG pathway of their KEGG reaction, so a group may be only a fragment of its pathway. Arrows are two-way because the pipeline did not curate directions.

reaction | equation | compartment | EC | gene rule | PMID
R05291 | H(+) + p-toluate + dioxygen + NADPH <=> cis-1,2-dihydroxy-4-methylcyclohexa-3,5-diene-1-carboxylate + NADP(+) | intracellular | 1.14.12.- | H924_10120 or H924_10125 or H924_10130 | -
R05290 | H(+) + NADH(2-) + p-toluate + dioxygen <=> cis-1,2-dihydroxy-4-methylcyclohexa-3,5-diene-1-carboxylate + NAD(+) | intracellular | 1.14.12.-, 1.14.12.10 | H924_10120 or H924_10125 or H924_10130 | -
cis-1,2-Dihydroxy-4-methylcyclohexa-3,5-diene-1-carboxylate:NAD+ oxidoreductase (decarboxylating) | H(+) + NADH(2-) + CO(2) + 4-methylcatechol <=> H(+) + cis-1,2-dihydroxy-4-methylcyclohexa-3,5-diene-1-carboxylate + NAD(+) | intracellular | 1.3.1.67 | H924_10135 | -
cis-1,2-Dihydroxy-4-methylcyclohexa-3,5-diene-1-carboxylate:NADP+ oxidoreductase (decarboxylating) | CO(2) + NADPH + 4-methylcatechol <=> cis-1,2-dihydroxy-4-methylcyclohexa-3,5-diene-1-carboxylate + NADP(+) | intracellular | 1.3.1.67 | H924_10135 | -
R05428 | H(+) + NADH(2-) + dioxygen + o-toluate <=> 1,6-dihydroxy-2-methylcyclohexa-2,4-diene-1-carboxylate + NAD(+) | intracellular | 1.14.12.- | H924_10120 or H924_10125 or H924_10130 | -
1,2-Dihydroxy-6-methylcyclohexa-3,5-dienecarboxylate:NAD+ oxidoreductase (decarboxylating) | 1,6-dihydroxy-2-methylcyclohexa-2,4-diene-1-carboxylate + NAD(+) <=> NADH(2-) + 3-methylcatechol + CO(2) | intracellular | 1.3.1.68 | H924_10135 | -
1,6-dihydroxy-5-methylcyclohexa-2,4-dienecarboxylate:NAD+ oxidoreductase (decarboxylating) | H(+) + NAD(+) + 1,2-Dihydroxy-3-methylcyclohexa-3,5-dienecarboxylate <=> H(+) + NADH(2-) + 3-methylcatechol + CO(2) | intracellular | 1.3.1.- | H924_10135 | -
R05665 | H(+) + NADH(2-) + dioxygen + m-toluate <=> NAD(+) + 1,2-Dihydroxy-3-methylcyclohexa-3,5-dienecarboxylate | intracellular | 1.14.12.-, 1.14.12.10 | H924_10120 or H924_10125 or H924_10130 | -

Subsystem: Xylene degradation